Phosphate and sulfur in Vibrio natriegens
Subsystem of Vibrio-natriegens-CCUG16371-LB (27410/27410-2020-group-project-group-7_vibrio-natriegens), a genome-scale metabolic model of Vibrio natriegens. It holds 4 reactions and 1 gene.
The model file names no subsystems; reactions are grouped by the subsystem or pathway that their identifiers have in BiGG, VMH, KEGG or MetaCyc, so a group may be only a fragment of its pathway.

1. FmnRD dependent monooxygenase  methanesulfonate
   Methanesulfonate + O2 + Flavin mononucleotide reduced -> Formaldehyde + FMN + H+ + H2O + Sulfite  (cytosol)

2. Sulfite reductase  NADPH2, EC 1.8.1.2
   4 H+ + 3 NADPH + Sulfite -> 3 H2O + Hydrogen sulfide + 3 NADP+  (cytosol)
   Genes: WP_065303048.1

3. FMN dependent monooxygenase  hexanesulfonate
   O2 + Flavin mononucleotide reduced + Hexanesulfonate -> FMN + H+ + H2O + Sulfite + Hexanal  (cytosol)

4. FMN dependent monooxygenase  taurine
   O2 + Taurine + Flavin mononucleotide reduced -> FMN + H+ + H2O + Sulfite + Aminoacetaldehyde  (cytosol)